One subsystem of KBase model GCF_000959245.1, a genome-scale metabolic model of Burkholderia ubonensis MSMB22: 6 reactions and 6 genes.
The model file names no subsystems; reactions are grouped by the subsystem or pathway that their identifiers have in BiGG, VMH, KEGG or MetaCyc, so a group may be only a fragment of its pathway.

1. ATP:4-amino-5-hydroxymethyl-2-methylpyrimidine 5-phosphotransferase, EC 2.7.1.49
   ATP + Toxopyrimidine <-> ADP + H+ + 4-Amino-5-phosphomethyl-2-methylpyrimidine  (cytosol)
   Genes: BW23_RS29700 and BW23_RS19345

2. ATP:4-amino-2-methyl-5-phosphomethylpyrimidine phosphotransferase, EC 2.7.4.7
   ATP + H+ + 4-Amino-5-phosphomethyl-2-methylpyrimidine <-> ADP + 4-Amino-2-methyl-5-diphosphomethylpyrimidine  (cytosol)
   Genes: BW23_RS29700 and BW23_RS19345

3. 2-methyl-4-amino-5-hydroxymethylpyrimidine-diphosphate:4-methyl-5-(2-phosphoethyl)-thiazole 2-methyl-4-aminopyridine-5-methenyltransferase, EC 2.5.1.3
   4-Methyl-5--2-phosphoethyl-thiazole + 4-Amino-2-methyl-5-diphosphomethylpyrimidine <-> PPi + Thiamine phosphate  (cytosol)
   Genes: BW23_RS21630

4. ATP:thiamin-phosphate phosphotransferase, EC 2.7.4.16
   ATP + H+ + Thiamine phosphate <-> ADP + TPP  (cytosol)
   Genes: BW23_RS20480

5. glycine oxidase, EC 1.4.3.19
   Glycine -> 3 H+ + Iminoglycine  (cytosol)
   Genes: BW23_RS21645

6. 1-Deoxy-D-xylulose-5-phosphate pyruvate-lyase (carboxylating), EC 2.2.1.7
   Pyruvate + H+ + Glyceraldehyde3-phosphate -> CO2 + 1-deoxy-D-xylulose5-phosphate  (cytosol)
   Genes: BW23_RS06670

Subsystem: Thiamine metabolism